Lipopolysaccharide biosynthesis in Escherichia coli B799
Subsystem of AGORA2 Escherichia coli B799, a genome-scale metabolic model of Escherichia coli B799, version 2.01. It holds 31 reactions and 30 genes.

1. Glucosyltransferase IV, reversible, EC 2.4.1.-
   phosphate + Sucrose <-> D-Fructose + D-Glucose 1-phosphate  (cytosol)
   Genes: WP_000810516.1
   MetaNetX MNXR79288

2. 3-deoxy-D-manno-octulosonic-acid 8-phosphate synthease, reversible, EC 2.5.1.55
   D-Arabinose 5-phosphate + H2O + Phosphoenolpyruvate <-> 3-Deoxy-D-manno-octulosonate 8-phosphate + phosphate  (cytosol)
   Genes: ESTG_RS07085
   MetaNetX MNXR3176

3. 3-deoxy-manno-octulosonate-8-phosphatase, EC 3.1.3.45
   H2O + 3-Deoxy-D-manno-octulosonate 8-phosphate -> 3-Deoxy-D-manno-2-octulosonate + phosphate  (cytosol)
   Genes: ESTG_RS15495
   MetaNetX MNXR3175

4. 3-deoxy-manno-octulosonate cytidylyltransferase, EC 2.7.7.38
   CTP + 3-Deoxy-D-manno-2-octulosonate -> CMP-3-deoxy-D-manno-octulosonate + Diphosphate  (cytosol)
   Genes: (WP_000011590.1 or ESTG_RS08845) or (ESTG_RS00965 or WP_000922446.1 or ESTG_RS03820)
   MetaNetX MNXR69298

5. 3-deoxy-D-manno-octulosonic acid transferase, EC 2.4.99.13
   CMP-3-deoxy-D-manno-octulosonate + KDO-lipid IV(A) <-> CMP + H+ + KDO(2)-lipid IV(A)  (cytosol)
   MetaNetX MNXR3620

6. Endotoxin Synthesis (lauroyl transferase), EC 2.3.1.-
   Dodecanoyl-ACP (n-C12:0ACP) + KDO(2)-lipid IV(A) -> acyl carrier protein + KDO(2)-lipid IV(A) with laurate  (cytosol)
   Genes: ESTG_RS07765 or ESTG_RS23525 or ESTG_RS20505
   MetaNetX MNXR37169

7. Endotoxin Synthesis (myristoyl transferase), EC 2.3.1.-
   KDO(2)-lipid IV(A) with laurate + Myristoyl-ACP (n-C14:0ACP) -> acyl carrier protein + KDO(2)-lipid (A)  (cytosol)
   MetaNetX MNXR26675

8. heptosyltransferase I (LPS core synthesis), EC 2.4.1.-
   ADP-L-glycero-D-manno-heptose + KDO(2)-lipid (A) -> ADP + H+ + heptosyl-kdo2-lipidA  (cytosol)
   Genes: ESTG_RS13490
   MetaNetX MNXR2941

9. heptosyltransferase II (LPS core synthesis), EC 2.4.1.-
   ADP-L-glycero-D-manno-heptose + heptosyl-kdo2-lipidA -> ADP + H+ + heptosyl-heptosyl-kdo2-lipidA  (cytosol)
   Genes: ESTG_RS13495
   MetaNetX MNXR2942

10. LPS heptose kinase I (LPS core synthesis), EC 2.7.1.166
   ATP + heptosyl-heptosyl-kdo2-lipidA -> ADP + H+ + phospho-heptosyl-heptosyl-kdo2-lipidA  (cytosol)
   Genes: ESTG_RS13455
   MetaNetX MNXR69227

11. heptosyltransferase III (LPS core synthesis), EC 2.4.1.-
   ADP-L-glycero-D-manno-heptose + phospho-heptosyl-heptosyl-kdo2-lipidA -> ADP + H+ + heptosyl-phospho-heptosyl-heptosyl-kdo2-lipidA  (cytosol)
   Genes: ESTG_RS13445
   MetaNetX MNXR83108

12. LPS heptose kinase II (LPS core synthesis), EC 2.7.1.167
   ATP + heptosyl-phospho-heptosyl-heptosyl-kdo2-lipidA -> ADP + H+ + phospho-heptosyl-phospho-heptosyl-heptosyl-kdo2-lipidA  (cytosol)
   Genes: ESTG_RS13470
   MetaNetX MNXR69228

13. 3-deoxy-D-manno-octulosonic acid transferase III (LPS core biosynthesis), EC 2.4.99.12
   CMP-3-deoxy-D-manno-octulosonate + phospho-heptosyl-phospho-heptosyl-heptosyl-kdo2-lipidA -> CMP + H+ + kdo-phospho-heptosyl-phospho-heptosyl-heptosyl-kdo2-lipidA  (cytosol)
   MetaNetX MNXR69478

14. rhamnosyltransferase I (LPS core biosynthesis), EC 2.4.1.-
   dTDP-L-rhamnose + kdo-phospho-heptosyl-phospho-heptosyl-heptosyl-kdo2-lipidA -> dTDP + H+ + inner core oligosaccharide lipid A (E coli)  (cytosol)
   MetaNetX MNXR94267

15. glucosyltransferase I (LPS core synthesis), EC 2.4.1.-
   inner core oligosaccharide lipid A (E coli) + UDPglucose -> glucosyl-inner core oligosaccharide lipid A + H+ + UDP  (cytosol)
   Genes: ESTG_RS13450
   MetaNetX MNXR94192

16. galactosyltransferase I (LPS core synthesis), EC 2.4.1.-
   glucosyl-inner core oligosaccharide lipid A + UDPglucose -> galactosyl-glucosyl-inner core oligosaccharide lipid A + H+ + UDP  (cytosol)
   MetaNetX MNXR69104

17. glucosyltransferase II (LPS core synthesis), EC 2.4.1.-
   galactosyl-glucosyl-inner core oligosaccharide lipid A + UDPglucose -> glucosyl-galactosyl-glucosyl-inner core oligosaccharide lipid A + H+ + UDP  (cytosol)
   MetaNetX MNXR69158

18. glucosyltransferase III (LPS core synthesis), EC 2.4.1.-
   glucosyl-galactosyl-glucosyl-inner core oligosaccharide lipid A + UDPglucose -> glucosyl-glucosyl-galactosyl-glucosyl-inner core oligosaccharide lipid A + H+ + UDP  (cytosol)
   Genes: ESTG_RS13475
   MetaNetX MNXR69159

19. heptosyltransferase IV (LPS core synthesis), EC 2.4.1.56
   ADP-L-glycero-D-manno-heptose + glucosyl-glucosyl-galactosyl-glucosyl-inner core oligosaccharide lipid A -> ADP + core oligosaccharide lipid A + H+  (cytosol)
   MetaNetX MNXR83109

20. 3-deoxy-D-manno-octulosonic acid transferase, EC 2.4.99.12
   CMP-3-deoxy-D-manno-octulosonate + 2,3,23-Tetrakis(beta-hydroxymyristoyl)-D-glucosaminyl-1,6-beta-D-glucosamine 1,4-bisphosphate -> CMP + H+ + KDO-lipid IV(A)  (cytosol)
   MetaNetX MNXR3619

21. sedoheptulose 7-phosphate isomerase (reversible), EC 5.3.1.-
   Sedoheptulose 7-phosphate <-> D-Glycero-D-manno-heptose 7-phosphate  (cytosol)
   MetaNetX MNXR19002

22. D-glycero-D-manno-heptose 7-phosphate kinase, EC 2.7.1.167, 2.7.7.70
   ATP + D-Glycero-D-manno-heptose 7-phosphate -> ADP + D-Glycero-D-manno-heptose 1,7-bisphosphate + H+  (cytosol)
   MetaNetX MNXR58824

23. D-glycero-D-manno-heptose 1,7-bisphosphate phosphatase, EC 3.1.3.82, 3.1.3.83
   D-Glycero-D-manno-heptose 1,7-bisphosphate + H2O -> D-Glycero-D-manno-heptose 1-phosphate + phosphate  (cytosol)
   Genes: ESTG_RS03685 or WP_001405973.1
   MetaNetX MNXR2786

24. D-glycero-D-manno-hepose 1-phosphate adenyltransferase, EC 2.7.1.167, 2.7.7.70
   ATP + D-Glycero-D-manno-heptose 1-phosphate + H+ -> ADP-D-glycero-D-manno-heptose + Diphosphate  (cytosol)
   MetaNetX MNXR74523

25. ADP-D-glycero-D-manno-heptose epimerase, EC 5.1.3.20
   ADP-D-glycero-D-manno-heptose -> ADP-L-glycero-D-manno-heptose  (cytosol)
   Genes: ESTG_RS13500 or WP_001044128.1
   MetaNetX MNXR74422

26. dTDP-4-dehydrorhamnose reductase, reversible, EC 1.1.1.133
   dTDP-4-dehydro-6-deoxy-L-mannose(2-) + H+ + NADPH <-> dTDP-L-rhamnose + NADP+  (cytosol)
   MetaNetX MNXR69950

27. UDP-3-O-acetylglucosamine deacetylase, EC 3.5.1.108
   H2O + UDP-3-O-(3-hydroxytetradecanoyl)-N-acetylglucosamine -> Acetate + UDP-3-O-(3-hydroxytetradecanoyl)-D-glucosamine  (cytosol)
   Genes: WP_000595482.1 or ESTG_RS04195
   MetaNetX MNXR56025

28. UDP-3-O-(3-hydroxymyristoyl)glucosamine acyltransferase, EC 2.3.1.191
   (R)-3-Hydroxytetradecanoyl-[acyl-carrier protein] + UDP-3-O-(3-hydroxytetradecanoyl)-D-glucosamine -> acyl carrier protein + H+ + UDP-2,3-bis(3-hydroxytetradecanoyl)glucosamine  (cytosol)
   Genes: ESTG_RS03800
   MetaNetX MNXR38093

29. Lipid A disaccaride synthase, EC 2.4.1.182
   2,3-Bis(3-hydroxytetradecanoyl)-beta-D-glucosaminyl 1-phosphate + UDP-2,3-bis(3-hydroxytetradecanoyl)glucosamine -> H+ + Lipid A Disaccharide + UDP  (cytosol)
   Genes: ESTG_RS03785 or WP_000139667.1
   MetaNetX MNXR55674

30. Tetraacyldisaccharide 4kinase, EC 2.7.1.130
   ATP + Lipid A Disaccharide -> ADP + H+ + 2,3,23-Tetrakis(beta-hydroxymyristoyl)-D-glucosaminyl-1,6-beta-D-glucosamine 1,4-bisphosphate  (cytosol)
   Genes: WP_000570540.1 or ESTG_RS08860
   MetaNetX MNXR5010

31. UDP-sugar hydrolase, EC 3.6.1.45
   H2O + UDP-2,3-bis(3-hydroxytetradecanoyl)glucosamine -> 2 H+ + 2,3-Bis(3-hydroxytetradecanoyl)-beta-D-glucosaminyl 1-phosphate + UMP  (cytosol)
   Genes: ESTG_RS01925
   MetaNetX MNXR5314

Genes: ESTG_RS13500, WP_001044128.1, ESTG_RS07765, ESTG_RS23525, ESTG_RS20505, ESTG_RS13450, ESTG_RS13475, WP_000810516.1, ESTG_RS03685, WP_001405973.1, ESTG_RS13455, ESTG_RS13470, ESTG_RS13490, ESTG_RS13495, ESTG_RS13445, WP_000011590.1, ESTG_RS08845, ESTG_RS00965, WP_000922446.1, ESTG_RS03820, ESTG_RS15495, ESTG_RS07085, ESTG_RS03785, WP_000139667.1, WP_000570540.1, ESTG_RS08860, ESTG_RS03800, WP_000595482.1, ESTG_RS04195, ESTG_RS01925